A KEGG organism pathway
Organism: Halopseudomonas maritima (Prokaryotes > Bacteria > other Gammaproteobacteria > Halopseudomonas) (part 5 of 7)
The steps and any description are KEGG's general ones. This genome's genes are matched to them by orthology.

[Reaction sequence 76]
2. Geranyl diphosphate + Isopentenyl diphosphate <=> trans,trans-Farnesyl diphosphate. Geranyl diphosphate + Isopentenyl diphosphate <=> Diphosphate + trans,trans-Farnesyl diphosphate (R02003, EC 2.5.1.10). Catalysed by geranylgeranyl diphosphate synthase, type II: HV822_06690.
3. trans,trans-Farnesyl diphosphate + Isopentenyl diphosphate <=> Geranylgeranyl diphosphate. trans,trans-Farnesyl diphosphate + Isopentenyl diphosphate <=> Diphosphate + Geranylgeranyl diphosphate (R02061, EC 2.5.1.29). Catalysed by geranylgeranyl diphosphate synthase, type II: HV822_06690.

[Reaction sequence 77 (genes listed for only part of it)]
1. Tetrahydrofolate <=> 5,10-Methylenetetrahydrofolate. 5,10-Methylenetetrahydrofolate + Glycine + H2O <=> Tetrahydrofolate + L-Serine (R00945, EC 2.1.2.1). Catalysed by glycine hydroxymethyltransferase: HV822_04420.
2. 5,10-Methylenetetrahydrofolate <=> 5,10-Methenyltetrahydrofolate. 5,10-Methylenetetrahydrofolate + NADP+ <=> 5,10-Methenyltetrahydrofolate + NADPH (R01220, EC 1.5.1.5). Catalysed by methylenetetrahydrofolate dehydrogenase (NADP+) / methenyltetrahydrofolate cyclohydrolase: folD (HV822_16850).
3. 5,10-Methenyltetrahydrofolate <=> 10-Formyltetrahydrofolate. 5,10-Methenyltetrahydrofolate + H2O <=> 10-Formyltetrahydrofolate + H+ (R01655, EC 3.5.4.9). Catalysed by methylenetetrahydrofolate dehydrogenase (NADP+) / methenyltetrahydrofolate cyclohydrolase: folD.
4. 10-Formyltetrahydrofolate <=> Tetrahydrofolate. Reaction R00943. No gene is listed for this step.

[Reaction sequence 78 (genes listed for only part of it)]
1. Pyruvate <=> (R)-2-Methylmalate. Reaction R07399. No gene is listed for this step.
2. (R)-2-Methylmalate <=> 2-Methylmaleate. (R)-2-Methylmalate <=> 2-Methylmaleate + H2O (R03896, EC 4.2.1.35). Catalysed by 3-isopropylmalate/(R)-2-methylmalate dehydratase large subunit: leuC; 3-isopropylmalate/(R)-2-methylmalate dehydratase small subunit: leuD.
3. 2-Methylmaleate <=> D-erythro-3-Methylmalate. 2-Methylmaleate + H2O <=> D-erythro-3-Methylmalate (R03898, EC 4.2.1.35). Catalysed by 3-isopropylmalate/(R)-2-methylmalate dehydratase large subunit: leuC; 3-isopropylmalate/(R)-2-methylmalate dehydratase small subunit: leuD.
4. D-erythro-3-Methylmalate <=> 2-Oxobutanoate. 2-Oxobutanoate + CO2 + NADH + H+ <=> D-erythro-3-Methylmalate + NAD+ (R00994, EC 1.1.1.85). Catalysed by 3-isopropylmalate dehydrogenase: leuB.

[Reaction sequence 79 (genes listed for only part of it)]
1. 5-(2-Hydroxyethyl)-4-methylthiazole <=> 4-Methyl-5-(2-phosphooxyethyl)thiazole. Reaction R04448. No gene is listed for this step.
2. New starting compound: 4-Amino-5-hydroxymethyl-2-methylpyrimidine <=> 4-Amino-2-methyl-5-(phosphooxymethyl)pyrimidine. ATP + 4-Amino-5-hydroxymethyl-2-methylpyrimidine <=> ADP + 4-Amino-2-methyl-5-(phosphooxymethyl)pyrimidine (R03471, EC 2.7.1.49). Catalysed by hydroxymethylpyrimidine/phosphomethylpyrimidine kinase: HV822_14290.
3. 4-Amino-2-methyl-5-(phosphooxymethyl)pyrimidine <=> 4-Amino-5-hydroxymethyl-2-methylpyrimidine diphosphate. Reaction R04509 (HV822_14290), as in step 7 of reaction sequence 64.
4. 4-Amino-5-hydroxymethyl-2-methylpyrimidine diphosphate + 4-Methyl-5-(2-phosphooxyethyl)thiazole <=> Thiamin monophosphate. 4-Amino-5-hydroxymethyl-2-methylpyrimidine diphosphate + 4-Methyl-5-(2-phosphooxyethyl)thiazole <=> Diphosphate + Thiamin monophosphate (R03223, EC 2.5.1.3). Catalysed by thiamine-phosphate pyrophosphorylase: thiE.

[Reaction sequence 80 (genes listed for only part of it)]
1. L-Methionine <=> S-Adenosyl-L-methionine. Orthophosphate + Diphosphate + S-Adenosyl-L-methionine <=> ATP + L-Methionine + H2O (R00177, EC 2.5.1.6). Catalysed by S-adenosylmethionine synthetase: metK (HV822_11300).
2. S-Adenosyl-L-methionine <=> S-Adenosyl-L-homocysteine. Reaction R04858. No gene is listed for this step.
3. S-Adenosyl-L-homocysteine <=> L-Homocysteine. S-Adenosyl-L-homocysteine + H2O <=> Adenosine + L-Homocysteine (R00192, EC 3.13.2.1). Catalysed by adenosylhomocysteinase: ahcY (HV822_11290).
4. L-Serine + L-Homocysteine <=> L-Cystathionine. Reaction R01290. No gene is listed for this step.

[Reaction sequence 81 (genes listed for only part of it)]
1. Triacylglycerol <=> 1,2-Diacyl-sn-glycerol. Triacylglycerol + H2O <=> 1,2-Diacyl-sn-glycerol + Fatty acid (R02250, EC 3.1.1.3). Catalysed by triacylglycerol lipase: HV822_10220.
2. 1,2-Diacyl-sn-glycerol <=> 1-Acylglycerol. 1,2-Diacyl-sn-glycerol + H2O <=> 1-Acylglycerol + Fatty acid (R02687, EC 3.1.1.3). Catalysed by triacylglycerol lipase: HV822_10220.
3. 1-Acylglycerol <=> Glycerol. Reaction R01351. No gene is listed for this step.

[Reaction sequence 82 (genes listed for only part of it)]
1. alpha-D-Glucose <=> alpha-D-Glucose 6-phosphate. Reaction R01786 or R02189. No gene is listed for this step.
2. alpha-D-Glucose 6-phosphate <=> D-Glucose 1-phosphate. D-Glucose 1-phosphate <=> alpha-D-Glucose 6-phosphate (R00959, EC 5.4.2.2). Catalysed by phosphomannomutase / phosphoglucomutase: HV822_09310.
3. D-Glucose 1-phosphate <=> UDP-glucose. UTP + D-Glucose 1-phosphate <=> Diphosphate + UDP-glucose (R00289, EC 2.7.7.9). Catalysed by UTP--glucose-1-phosphate uridylyltransferase: galU (HV822_02500).

[Reaction sequence 83 (genes listed for only part of it)]
1. Sedoheptulose 7-phosphate <=> D-glycero-alpha-D-manno-Heptose 7-phosphate (R09769, EC 5.3.1.28). Catalysed by D-sedoheptulose 7-phosphate isomerase: HV822_04815.
2. D-glycero-alpha-D-manno-Heptose 7-phosphate <=> D-glycero-alpha-D-manno-Heptose 1,7-bisphosphate. Reaction R09770. No gene is listed for this step.
3. D-glycero-alpha-D-manno-Heptose 1,7-bisphosphate <=> D-glycero-alpha-D-manno-Heptose 1-phosphate. D-glycero-alpha-D-manno-Heptose 1,7-bisphosphate + H2O <=> D-glycero-alpha-D-manno-Heptose 1-phosphate + Orthophosphate (R09771, EC 3.1.3.83). Catalysed by D-glycero-D-manno-heptose 1,7-bisphosphate phosphatase: gmhB.
4. D-glycero-alpha-D-manno-Heptose 1-phosphate <=> GDP-D-glycero-alpha-D-manno-heptose. Reaction R09772. No gene is listed for this step.

[Reaction sequence 84 (genes listed for only part of it)]
1. S,S-Dimethyl-beta-propiothetin <=> 3-(Methylthio)propanoate. Reaction R10333. No gene is listed for this step.
2. 3-(Methylthio)propanoate <=> 3-(Methylthio)propanoyl-CoA. ATP + 3-(Methylthio)propanoate + CoA <=> AMP + Diphosphate + 3-(Methylthio)propanoyl-CoA (R10820, EC 6.2.1.44). Catalysed by 3-(methylthio)propionyl---CoA ligase: HV822_04320.
3. 3-(Methylthio)propanoyl-CoA <=> 3-(Methylthio)acryloyl-CoA. 3-(Methylthio)propanoyl-CoA + Acceptor <=> 3-(Methylthio)acryloyl-CoA + Reduced acceptor (R11130, EC 1.3.99.41). Catalysed by 3-(methylsulfanyl)propanoyl-CoA dehydrogenase: HV822_05970, HV822_10855, HV822_10865, HV822_12685.
4. 3-(Methylthio)acryloyl-CoA <=> Methanethiol + Acetaldehyde. Reaction R10936. No gene is listed for this step.

[Further reactions]
- 3-Hydroxypropionyl-CoA <=> Propenoyl-CoA. 3-Hydroxypropionyl-CoA <=> Propenoyl-CoA + H2O (R03045, EC 4.2.1.17). Catalysed by enoyl-CoA hydratase: HV822_17915; 3-hydroxyacyl-CoA dehydrogenase / enoyl-CoA hydratase / 3-hydroxybutyryl-CoA epimerase / enoyl-CoA isomerase: fadB.
- Propenoyl-CoA <=> Propanoyl-CoA. Propanoyl-CoA + NADP+ <=> Propenoyl-CoA + NADPH + H+ (R00919, EC 1.3.1.-). Catalysed by acrylyl-CoA reductase (NADPH): HV822_05150, HV822_15895.
- 3-Oxo-OPC8-CoA <=> OPC6-CoA. OPC6-CoA + Acetyl-CoA <=> CoA + 3-Oxo-OPC8-CoA (R07891, EC 2.3.1.16). Catalysed by acetyl-CoA acyltransferase: HV822_15420, HV822_17670, HV822_17700, HV822_03095, HV822_07835, fadA.
- 3-Oxo-OPC6-CoA <=> OPC4-CoA. OPC4-CoA + Acetyl-CoA <=> CoA + 3-Oxo-OPC6-CoA (R07895, EC 2.3.1.16). Catalysed by acetyl-CoA acyltransferase: HV822_15420, HV822_17670, HV822_17700, HV822_03095, HV822_07835, fadA.
- 3-Oxo-OPC4-CoA <=> (+)-7-Isojasmonic acid CoA. (+)-7-Isojasmonic acid CoA + Acetyl-CoA <=> CoA + 3-Oxo-OPC4-CoA (R07899, EC 2.3.1.16). Catalysed by acetyl-CoA acyltransferase: HV822_15420, HV822_17670, HV822_17700, HV822_03095, HV822_07835, fadA.
- Homoisocitrate <=> 2-Oxoadipate. Homoisocitrate + NAD+ <=> 2-Oxoadipate + CO2 + NADH + H+ (R01934, EC 1.1.1.87). Catalysed by homoisocitrate dehydrogenase: HV822_11970.
- (R)-3-Hydroxybutanoyl-CoA <=> Crotonoyl-CoA. (R)-3-Hydroxybutanoyl-CoA <=> Crotonoyl-CoA + H2O (R03027, EC 4.2.1.55). Catalysed by 3-hydroxybutyryl-CoA dehydratase: HV822_01575.
- 2-Oxoglutarate <=> L-Glutamate. L-Glutamate + NADP+ + H2O <=> 2-Oxoglutarate + Ammonia + NADPH + H+ (R00248, EC 1.4.1.13, 1.4.1.4). Catalysed by glutamate dehydrogenase (NADP+): gdhA (HV822_04435); glutamate synthase (NADPH) large chain: gltB (HV822_10820); glutamate synthase (NADPH) small chain: HV822_10825.
- 5'-Methylthioadenosine <=> S-Methyl-5-thio-D-ribose 1-phosphate. 5'-Methylthioadenosine + Orthophosphate <=> Adenine + S-Methyl-5-thio-D-ribose 1-phosphate (R01402, EC 2.4.2.28). Catalysed by purine-nucleoside/S-methyl-5'-thioadenosine phosphorylase / adenosine deaminase: pgeF.
- S-Methyl-5-thio-D-ribose 1-phosphate <=> S-Methyl-5-thio-D-ribulose 1-phosphate (R04420, EC 5.3.1.23). Catalysed by methylthioribose-1-phosphate isomerase: HV822_02670.
- 4-Methylthio-2-oxobutanoic acid <=> L-Methionine. 4-Methylthio-2-oxobutanoic acid + L-Glutamate <=> L-Methionine + 2-Oxoglutarate (R07396, EC 2.6.1.57). Catalysed by aromatic-amino-acid transaminase: HV822_01445.
- trans-Anhydromevalonate 5-phosphate <=> Isopentenyl phosphate. trans-Anhydromevalonate 5-phosphate <=> Isopentenyl phosphate + CO2 (R12895, EC 4.1.1.126). Catalysed by flavin prenyltransferase: HV822_14120.
- D-Fructose 6-phosphate <=> D-Fructose 1,6-bisphosphate. ATP + D-Fructose 6-phosphate <=> ADP + D-Fructose 1,6-bisphosphate (R00756, EC 2.7.1.11). Catalysed by ATP-dependent phosphofructokinase / diphosphate-dependent phosphofructokinase: HV822_14110.
- 1,4-Dihydroxy-2-naphthoyl-CoA <=> 1,4-Dihydroxy-2-naphthoate. 1,4-Dihydroxy-2-naphthoyl-CoA + H2O <=> 1,4-Dihydroxy-2-naphthoate + CoA (R07262, EC 3.1.2.28). Catalysed by 1,4-dihydroxy-2-naphthoyl-CoA hydrolase: HV822_16585.
- L-Lysine <=> D-Lysine (R00460, EC 5.1.1.10). Catalysed by amino-acid racemase: HV822_00410.
- Hydrogenobyrinate a,c diamide <=> Cob(II)yrinate a,c diamide. Hydrogenobyrinate a,c diamide + Cobalt ion + ATP + H2O <=> Cob(II)yrinate a,c diamide + Orthophosphate + ADP + H+ (R05227, EC 6.6.1.2). Catalysed by cobaltochelatase CobN: cobN (HV822_08815).
- Hydroxypyruvate <=> D-Glycerate. D-Glycerate + NAD+ <=> Hydroxypyruvate + NADH + H+ (R01388, EC 1.1.1.29). Catalysed by glycerate dehydrogenase: HV822_12290.
- D-Glycerate <=> 2-Phospho-D-glycerate. D-Glycerate + ATP <=> 2-Phospho-D-glycerate + ADP (R08572, EC 2.7.1.165). Catalysed by glycerate 2-kinase: HV822_08790.
- 2-Phosphoglycolate <=> Glycolate. 2-Phosphoglycolate + H2O <=> Glycolate + Orthophosphate (R01334, EC 3.1.3.18). Catalysed by phosphoglycolate phosphatase: HV822_11180, HV822_16160.
- Uridine <=> alpha-D-Ribose 1-phosphate. Uridine + Orthophosphate <=> Uracil + alpha-D-Ribose 1-phosphate (R01876, EC 2.4.2.2). Catalysed by purine/pyrimidine-nucleoside phosphorylase: HV822_00780.
- Demethylmenaquinol <=> Menaquinol. Demethylmenaquinol + S-Adenosyl-L-methionine <=> Menaquinol + S-Adenosyl-L-homocysteine (R09736, EC 2.1.1.163). Catalysed by demethylmenaquinone methyltransferase / 2-methoxy-6-polyprenyl-1,4-benzoquinol methylase: ubiE.
- UDP-glucose <=> UDP-glucuronate. UDP-glucose + H2O + 2 NAD+ <=> UDP-glucuronate + 2 NADH + 2 H+ (R00286, EC 1.1.1.22). Catalysed by UDPglucose 6-dehydrogenase: HV822_02495, HV822_17605.
- Cob(II)yrinate a,c diamide <=> Adenosyl cobyrinate a,c diamide. 2 ATP + 2 Cob(II)yrinate a,c diamide + [Reduced NADPH---hemoprotein reductase] <=> 2 Triphosphate + 2 Adenosyl cobyrinate a,c diamide + [Oxidized NADPH---hemoprotein reductase] (R12184, EC 2.5.1.17). Catalysed by cob(I)alamin adenosyltransferase: HV822_04170.
- 5-Carboxy-2-pentenoyl-CoA <=> (3S)-3-Hydroxyadipyl-CoA. 5-Carboxy-2-pentenoyl-CoA + H2O <=> (3S)-3-Hydroxyadipyl-CoA (R06942, EC 4.2.1.17). Catalysed by enoyl-CoA hydratase: HV822_17915; 3-hydroxyacyl-CoA dehydrogenase / enoyl-CoA hydratase / 3-hydroxybutyryl-CoA epimerase / enoyl-CoA isomerase: fadB.
- (3S)-3-Hydroxyadipyl-CoA <=> 3-Oxoadipyl-CoA. (3S)-3-Hydroxyadipyl-CoA + NAD+ <=> 3-Oxoadipyl-CoA + NADH + H+ (R06941, EC 1.1.1.157, 1.1.1.35). Catalysed by 3-hydroxybutyryl-CoA dehydrogenase: HV822_09435, HV822_17545; 3-hydroxyacyl-CoA dehydrogenase / enoyl-CoA hydratase / 3-hydroxybutyryl-CoA epimerase / enoyl-CoA isomerase: fadB.
- 3-Oxoadipyl-CoA <=> Succinyl-CoA. Succinyl-CoA + Acetyl-CoA <=> CoA + 3-Oxoadipyl-CoA (R00829, EC 2.3.1.16). Catalysed by acetyl-CoA acyltransferase: HV822_15420, HV822_17670, HV822_17700, HV822_03095, HV822_07835, fadA.
- Coproporphyrin III <=> Fe-coproporphyrin III. Fe-coproporphyrin III + 2 H+ <=> Coproporphyrin III + Fe2+ (R11329, EC 4.99.1.9). Catalysed by protoporphyrin/coproporphyrin ferrochelatase: hemH.
- Oxaloacetate <=> Phosphoenolpyruvate. ATP + Oxaloacetate <=> ADP + Phosphoenolpyruvate + CO2 (R00341, EC 4.1.1.49). Catalysed by phosphoenolpyruvate carboxykinase (ATP): HV822_05535.
- D-Mannose 6-phosphate <=> D-Mannose 1-phosphate (R01818, EC 5.4.2.8). Catalysed by phosphomannomutase: HV822_02475; phosphomannomutase / phosphoglucomutase: HV822_09310.
- Pyruvate <=> L-Alanine. L-Alanine + 2-Oxoglutarate <=> Pyruvate + L-Glutamate (R00258, EC 2.6.1.2). Catalysed by alanine-synthesizing transaminase: HV822_16655.
- Anthraniloyl-CoA <=> 2-Methylquinolin-4-ol. Anthraniloyl-CoA + 2 Malonyl-CoA <=> 2-Methylquinolin-4-ol + 3 CO2 + 3 CoA (R12049, EC 2.3.1.-). Catalysed by acyl carrier protein: acpP (HV822_16200).
- Indoleglycerol phosphate <=> Indole. Indoleglycerol phosphate <=> Indole + D-Glyceraldehyde 3-phosphate (R02340, EC 4.2.1.20). Catalysed by tryptophan synthase alpha chain: trpA; tryptophan synthase beta chain: trpB.
- Nitric oxide <=> Nitrous oxide. 2 Nitric oxide + 2 Ferrocytochrome c + 2 H+ <=> Nitrous oxide + 2 Ferricytochrome c + H2O (R00294, EC 1.7.2.5). Catalysed by nitric oxide reductase subunit C: HV822_07505; nitric oxide reductase subunit B: HV822_07500.
- Acetate <=> Acetyl-CoA. ATP + Acetate + CoA <=> AMP + Diphosphate + Acetyl-CoA (R00235, EC 6.2.1.1). Catalysed by acetyl-CoA synthetase: acs (HV822_11750).
- 5,10-Methylenetetrahydrofolate <=> 5-Methyltetrahydrofolate. 5-Methyltetrahydrofolate + NAD+ <=> 5,10-Methylenetetrahydrofolate + NADH + H+ (R07168, EC 1.5.1.54). Catalysed by methylenetetrahydrofolate reductase (NADH): metF (HV822_11285).
- Thiamin monophosphate <=> Thiamine. Thiamin monophosphate + H2O <=> Thiamine + Orthophosphate (R02135, EC 3.1.3.100). Catalysed by ribosome biogenesis GTPase / thiamine phosphate phosphatase: rsgA (HV822_13890).
- UDP-N-acetyl-alpha-D-glucosamine <=> UDP-2-acetamido-2,6-dideoxy-beta-L-arabino-hexos-4-ulose. UDP-N-acetyl-alpha-D-glucosamine <=> UDP-2-acetamido-2,6-dideoxy-beta-L-arabino-hexos-4-ulose + H2O (R09697, EC 4.2.1.115). Catalysed by UDP-N-acetylglucosamine 4,6-dehydratase: pseB (HV822_13705).
- 2-trans,6-trans-Farnesal <=> Farnesoic acid. 2-trans,6-trans-Farnesal + NAD+ + H2O <=> Farnesoic acid + NADH + H+ (R08146, EC 1.2.1.3). Catalysed by aldehyde dehydrogenase (NAD+): HV822_17140.
- L-Threonine <=> 2-Oxobutanoate. L-Threonine <=> 2-Oxobutanoate + Ammonia (R00996, EC 4.3.1.19). Catalysed by threonine dehydratase: ilvA (HV822_05855), ilvA (HV822_08500).
- Ammonia <=> L-Glutamine. ATP + L-Glutamate + Ammonia <=> ADP + Orthophosphate + L-Glutamine (R00253, EC 6.3.1.2). Catalysed by glutamine synthetase: HV822_06550, glnA (HV822_09815), HV822_10315, HV822_10325.
- 3-Oxopropanoate <=> Acetyl-CoA. 3-Oxopropanoate + CoA + NAD+ <=> Acetyl-CoA + CO2 + NADH + H+ (R00705, EC 1.2.1.18, 1.2.1.27). Catalysed by malonate-semialdehyde dehydrogenase (acetylating) / methylmalonate-semialdehyde dehydrogenase: HV822_15605.
- 3-Oxopropanoate <=> Acetyl-CoA. 3-Oxopropanoate + CoA + NADP+ <=> Acetyl-CoA + CO2 + NADPH + H+ (R00706, EC 1.2.1.18). Catalysed by malonate-semialdehyde dehydrogenase (acetylating) / methylmalonate-semialdehyde dehydrogenase: HV822_15605.
- L-Arginine <=> N2-Succinyl-L-arginine. Succinyl-CoA + L-Arginine <=> CoA + N2-Succinyl-L-arginine (R00832, EC 2.3.1.109). Catalysed by arginine N-succinyltransferase: astA (HV822_03075), HV822_03080.
- N2-Succinyl-L-ornithine <=> N-Succinyl-L-glutamate 5-semialdehyde. N2-Succinyl-L-ornithine + 2-Oxoglutarate <=> N-Succinyl-L-glutamate 5-semialdehyde + L-Glutamate (R04217, EC 2.6.1.81). Catalysed by succinylornithine aminotransferase: HV822_03085.
- L-Serine <=> Pyruvate. L-Serine <=> Pyruvate + Ammonia (R00220, EC 4.3.1.19). Catalysed by threonine dehydratase: ilvA.
- 3-Aminopropanal <=> beta-Alanine. 3-Aminopropanal + NAD+ + H2O <=> beta-Alanine + NADH + H+ (R00904, EC 1.2.1.3). Catalysed by aldehyde dehydrogenase (NAD+): HV822_17140.
- 8-Amino-7-(carboxyamino)nonanoate <=> Dethiobiotin. 8-Amino-7-(carboxyamino)nonanoate + ATP <=> Dethiobiotin + ADP + Orthophosphate (R12934, EC 6.3.3.3). Catalysed by dethiobiotin synthetase: bioD.
- CDP-4-dehydro-6-deoxy-D-glucose <=> CDP-4-dehydro-3,6-dideoxy-D-glucose. CDP-4-dehydro-3,6-dideoxy-D-glucose + NAD+ + H2O <=> CDP-4-dehydro-6-deoxy-D-glucose + NADH + H+ (R03391, EC 1.17.1.1). Catalysed by CDP-4-dehydro-6-deoxyglucose reductase, E3: HV822_10400.
- CDP-4-dehydro-6-deoxy-D-glucose <=> CDP-4-dehydro-3,6-dideoxy-D-glucose. CDP-4-dehydro-3,6-dideoxy-D-glucose + NADP+ + H2O <=> CDP-4-dehydro-6-deoxy-D-glucose + NADPH + H+ (R03392, EC 1.17.1.1). Catalysed by CDP-4-dehydro-6-deoxyglucose reductase, E3: HV822_10400.
- L-Histidine <=> Hercynine. L-Histidine + 3 S-Adenosyl-L-methionine + H+ <=> Hercynine + 3 S-Adenosyl-L-homocysteine (R01169, EC 2.1.1.44). Catalysed by L-histidine Nalpha-methyltransferase: egtD (HV822_12695).
- UDP-N-acetyl-alpha-D-glucosamine <=> UDP-N-acetyl-2-amino-2-deoxy-D-glucuronate. UDP-N-acetyl-alpha-D-glucosamine + 2 NAD+ + H2O <=> UDP-N-acetyl-2-amino-2-deoxy-D-glucuronate + 2 NADH + 2 H+ (R00421, EC 1.1.1.136). Catalysed by UDP-N-acetyl-D-glucosamine dehydrogenase: HV822_04515.
- 1D-myo-Inositol 3-phosphate <=> myo-Inositol. 1D-myo-Inositol 3-phosphate + H2O <=> myo-Inositol + Orthophosphate (R01187, EC 3.1.3.25). Catalysed by myo-inositol-1(or 4)-monophosphatase: HV822_05110, HV822_15610.
- L-Arginine <=> Agmatine. L-Arginine <=> Agmatine + CO2 (R00566, EC 4.1.1.19). Catalysed by arginine decarboxylase: HV822_00790; arginine decarboxylase: speA (HV822_14835).
- N4-Acetylaminobutanal <=> 4-Acetamidobutanoate. N4-Acetylaminobutanal + NAD+ + H2O <=> 4-Acetamidobutanoate + NADH + H+ (R05050, EC 1.2.1.3). Catalysed by aldehyde dehydrogenase (NAD+): HV822_17140.
- gamma-L-Glutamylputrescine <=> gamma-Glutamyl-gamma-aminobutyraldehyde. gamma-L-Glutamylputrescine + H2O + Oxygen <=> gamma-Glutamyl-gamma-aminobutyraldehyde + Ammonia + Hydrogen peroxide (R07415, EC 1.4.3.-). Catalysed by gamma-glutamylputrescine oxidase: HV822_00830, HV822_07695, HV822_10330.
- (S)-Malate <=> Pyruvate + CO2. (S)-Malate + NADP+ <=> Pyruvate + CO2 + NADPH + H+ (R00216, EC 1.1.1.40). Catalysed by malate dehydrogenase (oxaloacetate-decarboxylating)(NADP+): HV822_07205.
- UDP-alpha-D-galactose <=> UDP-glucose. UDP-glucose <=> UDP-alpha-D-galactose (R00291, EC 5.1.3.2). Catalysed by UDP-glucose 4-epimerase: galE (HV822_02485).
- 2-Oxo-2,3-dihydrofuran-5-acetate <=> 3-Oxoadipate. 2-Oxo-2,3-dihydrofuran-5-acetate + H2O <=> 3-Oxoadipate (R02991, EC 3.1.1.24). Catalysed by 3-oxoadipate enol-lactonase: HV822_01470.
- sn-Glycerol 3-phosphate <=> 1-Acyl-sn-glycerol 3-phosphate. sn-Glycerol 3-phosphate + Acyl-CoA <=> 1-Acyl-sn-glycerol 3-phosphate + CoA (R00851, EC 2.3.1.15). Catalysed by glycerol-3-phosphate O-acyltransferase: plsB (HV822_13420).
- 1-Acyl-sn-glycerol 3-phosphate <=> Phosphatidate. Phosphatidate + CoA <=> 1-Acyl-sn-glycerol 3-phosphate + Acyl-CoA (R02241, EC 2.3.1.51). Catalysed by 1-acyl-sn-glycerol-3-phosphate acyltransferase: HV822_08520, HV822_14860.
- 1,2-Diacyl-sn-glycerol <=> Triacylglycerol. Triacylglycerol + CoA <=> 1,2-Diacyl-sn-glycerol + Acyl-CoA (R02251, EC 2.3.1.20). Catalysed by wax synthase / diacylglycerol O-acyltransferase: HV822_04505.
- 2,5-Dioxopentanoate <=> 2-Oxoglutarate. 2,5-Dioxopentanoate + NADP+ + H2O <=> 2-Oxoglutarate + NADPH + H+ (R00264, EC 1.2.1.3). Catalysed by aldehyde dehydrogenase (NAD+): HV822_17140.
- (S)-1-Pyrroline-5-carboxylate <=> L-Proline. L-Proline + NAD+ <=> (S)-1-Pyrroline-5-carboxylate + NADH + H+ (R01248, EC 1.5.1.2). Catalysed by pyrroline-5-carboxylate reductase: proC.
- L-Ornithine <=> D-Ornithine (R00672, EC 5.1.1.10). Catalysed by amino-acid racemase: HV822_00410.
- L-Arogenate <=> L-Phenylalanine. L-Arogenate <=> L-Phenylalanine + H2O + CO2 (R00691, EC 4.2.1.51). Catalysed by chorismate mutase / prephenate dehydratase: pheA.
- L-Ornithine <=> Putrescine. L-Ornithine <=> Putrescine + CO2 (R00670, EC 4.1.1.17). Catalysed by ornithine decarboxylase: HV822_05350.
- Nitrite <=> Ammonia. Ammonia + 3 NADP+ + 2 H2O <=> Nitrite + 3 NADPH + 3 H+ (R00789, EC 1.7.1.4). Catalysed by nitrite reductase [NAD(P)H] large subunit: HV822_00615.
- D-Glucose 1-phosphate <=> D-Glucose 6-phosphate (R08639, EC 5.4.2.2). Catalysed by phosphomannomutase / phosphoglucomutase: HV822_09310.
- UDP-N-acetyl-alpha-D-glucosamine <=> UDP-N-acetyl-D-mannosamine (R00420, EC 5.1.3.14). Catalysed by UDP-N-acetylglucosamine 2-epimerase (non-hydrolysing): wecB (HV822_02440).
- Hexadecanoic acid <=> Palmitoyl-CoA. ATP + Hexadecanoic acid + CoA <=> AMP + Palmitoyl-CoA + Diphosphate (R01280, EC 6.2.1.3). Catalysed by long-chain-fatty-acid---CoA ligase: fadD1 (HV822_01560), HV822_01565, HV822_05975, HV822_06800, HV822_08000, HV822_09405, HV822_10250, HV822_10765, HV822_11010, HV822_16580.
- D-Ribose 5-phosphate <=> 5-Phospho-alpha-D-ribose 1-diphosphate. ATP + D-Ribose 5-phosphate <=> AMP + 5-Phospho-alpha-D-ribose 1-diphosphate (R01049, EC 2.7.6.1). Catalysed by ribose-phosphate pyrophosphokinase: HV822_12175.
- 2-Oxoadipate <=> Glutaryl-CoA. 2-Oxoadipate + CoA + NAD+ <=> Glutaryl-CoA + CO2 + NADH + H+ (R01933, EC 1.2.1.-). Catalysed by dihydrolipoyl dehydrogenase: lpdA; 2-oxoglutarate dehydrogenase E2 component (dihydrolipoamide succinyltransferase): odhB.
- Malonyl-[acyl-carrier protein] + Hexadecanoyl-[acp] <=> 3-Oxostearoyl-[acp]. Hexadecanoyl-[acp] + Malonyl-[acyl-carrier protein] <=> 3-Oxostearoyl-[acp] + Acyl-carrier protein + CO2 (R07762, EC 2.3.1.179, 2.3.1.41). Catalysed by 3-oxoacyl-[acyl-carrier-protein] synthase I: fabB; 3-oxoacyl-[acyl-carrier-protein] synthase II: fabF.
- 3-Oxostearoyl-[acp] <=> (3R)-3-Hydroxyoctadecanoyl-[acyl-carrier protein]. 3-Oxostearoyl-[acp] + NADPH + H+ <=> (3R)-3-Hydroxyoctadecanoyl-[acyl-carrier protein] + NADP+ (R07763, EC 1.1.1.100). Catalysed by 3-oxoacyl-[acyl-carrier protein] reductase: HV822_04130, fabG, HV822_16845, HV822_17105, HV822_17680, HV822_17805.
- (3R)-3-Hydroxyoctadecanoyl-[acyl-carrier protein] <=> (2E)-Octadecenoyl-[acp]. (3R)-3-Hydroxyoctadecanoyl-[acyl-carrier protein] <=> (2E)-Octadecenoyl-[acp] + H2O (R07764, EC 2.3.1.-, 4.2.1.-). Catalysed by 3-hydroxyacyl-[acyl-carrier-protein] dehydratase: fabZ.
- (2E)-Octadecenoyl-[acp] <=> Octadecanoyl-[acyl-carrier protein]. (2E)-Octadecenoyl-[acp] + NADH + H+ <=> Octadecanoyl-[acyl-carrier protein] + NAD+ (R07765, EC 1.3.1.9). Catalysed by enoyl-[acyl-carrier protein] reductase I: HV822_15790.
- Retinol <=> Retinal. Retinol + NAD+ <=> Retinal + NADH + H+ (R02124, EC 1.1.1.1). Catalysed by S-(hydroxymethyl)glutathione dehydrogenase / alcohol dehydrogenase: HV822_14890.
- CoA <=> Acyl-carrier protein. CoA + Apo-[acyl-carrier protein] <=> Adenosine 3',5'-bisphosphate + Acyl-carrier protein (R01625, EC 2.7.8.7). Catalysed by holo-[acyl-carrier protein] synthase: acpS (HV822_13355).
- Acyl-carrier protein <=> Pantetheine 4'-phosphate. Acyl-carrier protein + H2O <=> Pantetheine 4'-phosphate + Apo-[acyl-carrier protein] (R01623, EC 3.1.4.14). Catalysed by acyl carrier protein phosphodiesterase: HV822_14980.
- Pantetheine 4'-phosphate <=> Dephospho-CoA. Dephospho-CoA + H2O <=> Pantetheine 4'-phosphate + AMP (R03036, EC 3.6.1.9). Catalysed by nucleoside triphosphate diphosphatase: mazG (HV822_13380).
- Acetoacetyl-CoA <=> Acetoacetate. ATP + Acetoacetate + CoA <=> AMP + Diphosphate + Acetoacetyl-CoA (R01357, EC 6.2.1.16). Catalysed by acetoacetyl-CoA synthetase: HV822_08175.
- Acetoacetyl-CoA <=> (S)-3-Hydroxybutanoyl-CoA. (S)-3-Hydroxybutanoyl-CoA + NADP+ <=> Acetoacetyl-CoA + NADPH + H+ (R01976, EC 1.1.1.157). Catalysed by 3-hydroxybutyryl-CoA dehydrogenase: HV822_09435, HV822_17545.
- (S)-3-Hydroxybutanoyl-CoA <=> (R)-3-Hydroxybutanoyl-CoA (R03276, EC 5.1.2.3). Catalysed by 3-hydroxyacyl-CoA dehydrogenase / enoyl-CoA hydratase / 3-hydroxybutyryl-CoA epimerase / enoyl-CoA isomerase: fadB.
- (R)-3-Hydroxybutanoyl-CoA <=> Poly-beta-hydroxybutyrate. n (R)-3-Hydroxybutanoyl-CoA <=> Poly-beta-hydroxybutyrate + n CoA (R04254, EC 2.3.1.304). Catalysed by poly[(R)-3-hydroxyalkanoate] polymerase subunit PhaC: phaC (HV822_07255).
- 3-Oxopropanoate <=> beta-Alanine. L-Alanine + 3-Oxopropanoate <=> Pyruvate + beta-Alanine (R00907, EC 2.6.1.18). Catalysed by beta-alanine--pyruvate transaminase: HV822_10150, HV822_15600.
- 3-Oxopropanoate <=> beta-Alanine. beta-Alanine + 2-Oxoglutarate <=> 3-Oxopropanoate + L-Glutamate (R00908, EC 2.6.1.19). Catalysed by 4-aminobutyrate aminotransferase: HV822_13135.
- Propanoyl-CoA <=> Propanoyl phosphate. Propanoyl-CoA + Orthophosphate <=> Propanoyl phosphate + CoA (R00921, EC 2.3.1.8). Catalysed by phosphate acetyltransferase: pta.
- Propanoyl-CoA <=> 2-Methylacetoacetyl-CoA. Propanoyl-CoA + Acetyl-CoA <=> CoA + 2-Methylacetoacetyl-CoA (R00927, EC 2.3.1.16). Catalysed by acetyl-CoA acyltransferase: HV822_15420, HV822_17670, HV822_17700, HV822_03095, HV822_07835, fadA.
- Fumarate <=> L-Aspartate. L-Aspartate <=> Fumarate + Ammonia (R00490, EC 4.3.1.1). Catalysed by aspartate ammonia-lyase: HV822_05435.
- L-Glutamate <=> L-Glutamine. L-Glutamine + H2O <=> L-Glutamate + Ammonia (R00256, EC 6.3.5.5). Catalysed by carbamoyl-phosphate synthase large subunit: carB; carbamoyl-phosphate synthase small subunit: carA.
- L-Glutamate <=> D-Glutamate (R00260, EC 5.1.1.3). Catalysed by glutamate racemase: murI (HV822_12220).
- 2-Oxoglutarate <=> L-Glutamate. 2 L-Glutamate + NADP+ <=> L-Glutamine + 2-Oxoglutarate + NADPH + H+ (R00114, EC 1.4.1.13). Catalysed by glutamate synthase (NADPH) large chain: gltB; glutamate synthase (NADPH) small chain: HV822_10825.
- L-Glutamate <=> (S)-1-Pyrroline-5-carboxylate. (S)-1-Pyrroline-5-carboxylate + NAD+ + 2 H2O <=> L-Glutamate + NADH + H+ (R00707, EC 1.2.1.88). Catalysed by RHH-type transcriptional regulator, proline utilization regulon repressor / proline dehydrogenase / delta 1-pyrroline-5-carboxylate dehydrogenase: putA.
- 2-Oxoglutarate <=> L-Glutamate. L-Glutamate + NAD+ + H2O <=> 2-Oxoglutarate + Ammonia + NADH + H+ (R00243, EC 1.4.1.2). Catalysed by glutamate dehydrogenase: HV822_01005.
- L-erythro-4-Hydroxyglutamate <=> L-1-Pyrroline-3-hydroxy-5-carboxylate. L-1-Pyrroline-3-hydroxy-5-carboxylate + NAD+ + 2 H2O <=> L-erythro-4-Hydroxyglutamate + NADH + H+ (R04444, EC 1.2.1.88). Catalysed by RHH-type transcriptional regulator, proline utilization regulon repressor / proline dehydrogenase / delta 1-pyrroline-5-carboxylate dehydrogenase: putA.
- L-erythro-4-Hydroxyglutamate <=> L-1-Pyrroline-3-hydroxy-5-carboxylate. L-1-Pyrroline-3-hydroxy-5-carboxylate + NADP+ + 2 H2O <=> L-erythro-4-Hydroxyglutamate + NADPH + H+ (R04445, EC 1.2.1.88). Catalysed by RHH-type transcriptional regulator, proline utilization regulon repressor / proline dehydrogenase / delta 1-pyrroline-5-carboxylate dehydrogenase: putA.
- L-erythro-4-Hydroxyglutamate <=> L-4-Hydroxyglutamate semialdehyde. L-erythro-4-Hydroxyglutamate + NADH + H+ <=> L-4-Hydroxyglutamate semialdehyde + NAD+ + H2O (R05051, EC 1.2.1.88). Catalysed by RHH-type transcriptional regulator, proline utilization regulon repressor / proline dehydrogenase / delta 1-pyrroline-5-carboxylate dehydrogenase: putA.
- Hydroxypyruvate <=> 2-Hydroxy-3-oxopropanoate (R01394, EC 5.3.1.22). Catalysed by hydroxypyruvate isomerase: HV822_14560.
- Pyruvate <=> (S)-Lactate. (S)-Lactate + 2 Ferricytochrome c <=> Pyruvate + 2 Ferrocytochrome c + 2 H+ (R00196, EC 1.1.2.3). Catalysed by L-lactate dehydrogenase (cytochrome): lldD (HV822_11240).
- Acetate <=> Acetyl adenylate. ATP + Acetate <=> Diphosphate + Acetyl adenylate (R00316, EC 6.2.1.1). Catalysed by acetyl-CoA synthetase: acs.
- Acetyl adenylate <=> Acetyl-CoA. Acetyl adenylate + CoA <=> AMP + Acetyl-CoA (R00236, EC 6.2.1.1). Catalysed by acetyl-CoA synthetase: acs.
- Acetaldehyde <=> Acetate. Acetaldehyde + NAD+ + H2O <=> Acetate + NADH + H+ (R00710, EC 1.2.1.3). Catalysed by aldehyde dehydrogenase (NAD+): HV822_17140.
- Acetaldehyde <=> Acetate. Acetaldehyde + NADP+ + H2O <=> Acetate + NADPH + H+ (R00711, EC 1.2.1.-). Catalysed by aldehyde dehydrogenase: HV822_03515.
- (R)-Lactate <=> Methylglyoxal. (R)-Lactate <=> Methylglyoxal + H2O (R09796, EC 4.2.1.130). Catalysed by D-lactate dehydratase / protein deglycase: hchA (HV822_00705).
- Acetyl phosphate <=> Acetate. Acetyl phosphate + H2O <=> Acetate + Orthophosphate (R00317, EC 3.6.1.7). Catalysed by acylphosphatase: HV822_03820.
- Pyruvate <=> Acetyl-CoA. Pyruvate + CoA + NAD+ <=> Acetyl-CoA + CO2 + NADH + H+ (R00209, EC 1.2.1.104). Catalysed by pyruvate dehydrogenase E1 component: aceE (HV822_13645); dihydrolipoyl dehydrogenase: lpdA; pyruvate dehydrogenase E2 component (dihydrolipoyllysine-residue acetyltransferase): aceF (HV822_13640).
- Pyruvate <=> (R)-Lactate. (R)-Lactate + NAD+ <=> Pyruvate + NADH + H+ (R00704, EC 1.1.1.28). Catalysed by D-lactate dehydrogenase (quinone): dld (HV822_11245).
- D-Alanine <=> D-Alanyl-D-alanine. ATP + 2 D-Alanine <=> ADP + Orthophosphate + D-Alanyl-D-alanine (R01150, EC 6.3.2.4). Catalysed by D-alanine-D-alanine ligase: HV822_04735.
- Pyruvate <=> Mercaptopyruvate. Mercaptopyruvate + Thioredoxin <=> Hydrogen sulfide + Pyruvate + Thioredoxin disulfide (R03105, EC 2.8.1.2). Catalysed by thiosulfate/3-mercaptopyruvate sulfurtransferase: HV822_13870.
- L-Cysteine <=> D-Cysteine (R00903, EC 5.1.1.10). Catalysed by amino-acid racemase: HV822_00410.
- L-Cysteine + [Enzyme]-cysteine <=> [Enzyme]-S-sulfanylcysteine. [Enzyme]-cysteine + L-Cysteine <=> [Enzyme]-S-sulfanylcysteine + L-Alanine (R07460, EC 2.8.1.7). Catalysed by cysteine desulfurase: HV822_05095.
- Sulfoacetaldehyde <=> 2-Hydroxyethanesulfonate. Sulfoacetaldehyde + NADPH + H+ <=> 2-Hydroxyethanesulfonate + NADP+ (R02600, EC 1.1.1.313). Catalysed by sulfoacetaldehyde reductase: HV822_10695.
- Pyruvate <=> (R)-Lactate. (R)-Lactate + Quinone <=> Pyruvate + Hydroquinone (R11591, EC 1.1.5.12). Catalysed by D-lactate dehydrogenase (quinone): dld.
- Phosphoenolpyruvate <=> Pyruvate. Nucleoside triphosphate + Pyruvate <=> NDP + Phosphoenolpyruvate (R02320, EC 2.7.1.40). Catalysed by pyruvate kinase: pyk.

The pathway described above: Metabolic pathways - Halopseudomonas maritima
KEGG pathway harr01100
